# Metabolic pathways - Emiliania huxleyi (part 6 of 9)
KEGG pathway ehx01100
Organism: Emiliania huxleyi (Eukaryotes > Protists > other Eukaryota > Haptophyta)
Projected from a reference pathway through KEGG orthologs, so not all of it need apply to this organism.

## Further reactions
- Malonyl-[acyl-carrier protein] + Hexadecanoyl-[acp] <=> 3-Oxostearoyl-[acp]. Hexadecanoyl-[acp] + Malonyl-[acyl-carrier protein] <=> 3-Oxostearoyl-[acp] + Acyl-carrier protein + CO2 (R07762, EC 2.3.1.179, 2.3.1.199). Catalysed by 3-oxoacyl-[acyl-carrier-protein] synthase II: EMIHUDRAFT_111887, EMIHUDRAFT_415523, EMIHUDRAFT_438034; elongation of very long chain fatty acids protein 6: EMIHUDRAFT_237636, ELO_b (EMIHUDRAFT_43654), EMIHUDRAFT_43684, EMIHUDRAFT_66051, ELO_a (EMIHUDRAFT_70214).
- 3-Oxostearoyl-[acp] <=> (3R)-3-Hydroxyoctadecanoyl-[acyl-carrier protein]. 3-Oxostearoyl-[acp] + NADPH + H+ <=> (3R)-3-Hydroxyoctadecanoyl-[acyl-carrier protein] + NADP+ (R07763, EC 1.1.1.100). Catalysed by 3-oxoacyl-[acyl-carrier protein] reductase: EMIHUDRAFT_438770, EMIHUDRAFT_462459, EMIHUDRAFT_468694.
- (3R)-3-Hydroxyoctadecanoyl-[acyl-carrier protein] <=> (2E)-Octadecenoyl-[acp]. (3R)-3-Hydroxyoctadecanoyl-[acyl-carrier protein] <=> (2E)-Octadecenoyl-[acp] + H2O (R07764, EC 2.3.1.-, 4.2.1.-). Catalysed by 3-hydroxyacyl-[acyl-carrier-protein] dehydratase: EMIHUDRAFT_349920, EMIHUDRAFT_369379.
- (2E)-Octadecenoyl-[acp] <=> Octadecanoyl-[acyl-carrier protein]. (2E)-Octadecenoyl-[acp] + NADH + H+ <=> Octadecanoyl-[acyl-carrier protein] + NAD+ (R07765, EC 1.3.1.9). Catalysed by enoyl-[acyl-carrier protein] reductase I: EMIHUDRAFT_462385.
- Octanoic acid <=> [Lipoyl-carrier protein E2]-N6-octanoyl-L-lysine. ATP + Octanoic acid + Lipoyl-carrier protein E2 <=> [Lipoyl-carrier protein E2]-N6-octanoyl-L-lysine + AMP + Diphosphate (R12429, EC 6.3.1.20). Catalysed by lipoate---protein ligase: EMIHUDRAFT_227823.
- Hexadecanoic acid <=> Palmitoyl-CoA. Palmitoyl-CoA + H2O <=> CoA + Hexadecanoic acid (R01274, EC 3.1.2.22). Catalysed by palmitoyl-protein thioesterase: EMIHUDRAFT_118363, EMIHUDRAFT_426418, EMIHUDRAFT_432589, EMIHUDRAFT_449336, EMIHUDRAFT_451284.
- Palmitoyl-CoA + Retinol <=> CoA + Retinyl palmitate (R02367, EC 2.3.1.76). Catalysed by diacylglycerol O-acyltransferase 1: EMIHUDRAFT_64505.
- Retinol <=> Retinal. Retinol + NAD+ <=> Retinal + NADH + H+ (R02124, EC 1.1.1.1). Catalysed by S-(hydroxymethyl)glutathione dehydrogenase / alcohol dehydrogenase: EMIHUDRAFT_414461, EMIHUDRAFT_425928, EMIHUDRAFT_448149.
- Links Retinol and Retinyl ester. Acyl-CoA + Retinol <=> CoA + Retinyl ester (R02366, EC 2.3.1.76). Catalysed by diacylglycerol O-acyltransferase 1: EMIHUDRAFT_64505.
- 11-cis-Retinol <=> 11-cis-Retinyl palmitate. Palmitoyl-CoA + 11-cis-Retinol <=> CoA + 11-cis-Retinyl palmitate (R08381, EC 2.3.1.76). Catalysed by diacylglycerol O-acyltransferase 1: EMIHUDRAFT_64505.
- CoA <=> Acyl-carrier protein. CoA + Apo-[acyl-carrier protein] <=> Adenosine 3',5'-bisphosphate + Acyl-carrier protein (R01625, EC 2.7.8.-). Catalysed by 4'-phosphopantetheinyl transferase: EMIHUDRAFT_256206.
- Malonyl-CoA <=> Very-long-chain 3-oxoacyl-CoA. Very-long-chain acyl-CoA + Malonyl-CoA <=> Very-long-chain 3-oxoacyl-CoA + CO2 + CoA (R10825, EC 2.3.1.199). Catalysed by elongation of very long chain fatty acids protein 6: EMIHUDRAFT_237636, ELO_b, EMIHUDRAFT_43684, EMIHUDRAFT_66051, ELO_a; elongation of very long chain fatty acids protein 7: EMIHUDRAFT_433098, EMIHUDRAFT_434059, EMIHUDRAFT_443249; 3-ketoacyl-CoA synthase: CHS2 (EMIHUDRAFT_418258), EMIHUDRAFT_439552, CHS1 (EMIHUDRAFT_631877).
- Acetoacetyl-CoA <=> Acetoacetate. Succinyl-CoA + Acetoacetate <=> Succinate + Acetoacetyl-CoA (R00410, EC 2.8.3.5). Catalysed by 3-oxoacid CoA-transferase: EMIHUDRAFT_71084.
- Acetoacetyl-CoA <=> (S)-3-Hydroxybutanoyl-CoA. (S)-3-Hydroxybutanoyl-CoA + NADP+ <=> Acetoacetyl-CoA + NADPH + H+ (R01976, EC 1.1.1.157). Catalysed by 3-hydroxybutyryl-CoA dehydrogenase: EMIHUDRAFT_45524.
- Episterol <=> 5,7,24(28)-Ergostatrienol. Episterol + 2 Ferrocytochrome b5 + Oxygen + 2 H+ <=> 5,7,24(28)-Ergostatrienol + 2 Ferricytochrome b5 + 2 H2O (R07505). Catalysed by Delta7-sterol 5-desaturase: EMIHUDRAFT_220113, EMIHUDRAFT_435021, EMIHUDRAFT_441353.
- 24-Methylenecholesterol <=> 24-epi-Campesterol. 24-Methylenecholesterol + NADPH + H+ <=> 24-epi-Campesterol + NADP+ (R11096, EC 1.3.1.-). Catalysed by Delta24-sterol reductase: EMIHUDRAFT_442513.
- Carnosine <=> beta-Alanyl-N(pi)-methyl-L-histidine. S-Adenosyl-L-methionine + Carnosine <=> S-Adenosyl-L-homocysteine + beta-Alanyl-N(pi)-methyl-L-histidine (R02144, EC 2.1.1.22). Catalysed by carnosine N-methyltransferase: EMIHUDRAFT_356882.
- 3-Oxopropanoate <=> beta-Alanine. beta-Alanine + 2-Oxoglutarate <=> 3-Oxopropanoate + L-Glutamate (R00908, EC 2.6.1.19). Catalysed by 4-aminobutyrate aminotransferase / (S)-3-amino-2-methylpropionate transaminase: EMIHUDRAFT_448114.
- Propanoyl-CoA <=> 2-Methylacetoacetyl-CoA. Propanoyl-CoA + Acetyl-CoA <=> CoA + 2-Methylacetoacetyl-CoA (R00927, EC 2.3.1.16). Catalysed by acetyl-CoA acyltransferase: EMIHUDRAFT_434807, ACAT1.
- Propanoyl-CoA <=> Enzyme N6-(S-propyldihydrolipoyl)lysine. Propanoyl-CoA + Enzyme N6-(dihydrolipoyl)lysine <=> CoA + Enzyme N6-(S-propyldihydrolipoyl)lysine (R10998, EC 2.3.1.168). Catalysed by 2-oxoisovalerate dehydrogenase E2 component (dihydrolipoyl transacylase): EMIHUDRAFT_426762.
- L-Glutamate <=> L-Glutamine. L-Glutamine + H2O <=> L-Glutamate + Ammonia (R00256, EC 3.5.1.2). Catalysed by glutaminase: EMIHUDRAFT_470892, EMIHUDRAFT_64305, EMIHUDRAFT_68199.
- 2-Oxoglutarate <=> L-Glutamate. 2 L-Glutamate + NADP+ <=> L-Glutamine + 2-Oxoglutarate + NADPH + H+ (R00114, EC 1.4.1.13). Catalysed by glutamate synthase (NADPH) small chain: EMIHUDRAFT_449382, EMIHUDRAFT_469498.
- 2-Oxoglutarate <=> L-Glutamate. L-Glutamate + NAD+ + H2O <=> 2-Oxoglutarate + Ammonia + NADH + H+ (R00243, EC 1.4.1.2). Catalysed by glutamate dehydrogenase: EMIHUDRAFT_433762.
- Glycine + 2-Oxoglutarate <=> Glyoxylate + L-Glutamate. Glycine + H2O + Oxygen <=> Glyoxylate + Ammonia + Hydrogen peroxide (R00366, EC 1.4.3.3). Catalysed by D-amino-acid oxidase: EMIHUDRAFT_210589.
- Glyoxylate <=> Glycolate. Glycolate + NADP+ <=> Glyoxylate + NADPH + H+ (R00465, EC 1.1.1.79). Catalysed by glyoxylate/succinic semialdehyde reductase: EMIHUDRAFT_252918, EMIHUDRAFT_64961, EMIHUDRAFT_68664, EMIHUDRAFT_71834.
- (4R)-4-Hydroxy-2-oxoglutarate <=> L-erythro-4-Hydroxyglutamate. L-erythro-4-Hydroxyglutamate + 2-Oxoglutarate <=> (4R)-4-Hydroxy-2-oxoglutarate + L-Glutamate (R05052, EC 2.6.1.1). Catalysed by aspartate aminotransferase, mitochondrial: EMIHUDRAFT_413787, EMIHUDRAFT_421493, EMIHUDRAFT_467854.
- L-Serine + Glyoxylate <=> Glycine + Hydroxypyruvate. L-Serine + Pyruvate <=> Hydroxypyruvate + L-Alanine (R00585, EC 2.6.1.51). Catalysed by alanine-glyoxylate transaminase / serine-glyoxylate transaminase / serine-pyruvate transaminase: EMIHUDRAFT_100135, EMIHUDRAFT_465919.
- Pyridoxine <=> Pyridoxine phosphate. ATP + Pyridoxine <=> ADP + Pyridoxine phosphate (R01909, EC 2.7.1.35). Catalysed by pyridoxine kinase: EMIHUDRAFT_44317, EMIHUDRAFT_45753.
- Pyridoxine <=> Pyridoxine phosphate. Pyridoxine + Orthophosphate <=> Pyridoxine phosphate + H2O (R01911, EC 3.1.3.74). Catalysed by pyridoxal phosphate phosphatase PHOSPHO2: EMIHUDRAFT_350751, EMIHUDRAFT_366828.
- L-Threonine <=> L-2-Amino-3-oxobutanoic acid. L-Threonine + NAD+ <=> L-2-Amino-3-oxobutanoic acid + NADH + H+ (R01465, EC 1.1.1.103). Catalysed by threonine 3-dehydrogenase: EMIHUDRAFT_368415.
- alpha-Aminopropiononitrile <=> Alanine. alpha-Aminopropiononitrile + 2 H2O <=> Alanine + Ammonia (R03542, EC 3.5.5.1). Catalysed by nitrilase: EMIHUDRAFT_443806.
- gamma-Amino-gamma-cyanobutanoate <=> Glutamate. gamma-Amino-gamma-cyanobutanoate + 2 H2O <=> Glutamate + Ammonia (R01887, EC 3.5.5.1). Catalysed by nitrilase: EMIHUDRAFT_443806.
- Acetate <=> Acetyl adenylate. ATP + Acetate <=> Diphosphate + Acetyl adenylate (R00316, EC 6.2.1.1). Catalysed by acetyl-CoA synthetase: EMIHUDRAFT_451133, EMIHUDRAFT_64778.
- Acetyl adenylate <=> Acetyl-CoA. Acetyl adenylate + CoA <=> AMP + Acetyl-CoA (R00236, EC 6.2.1.1). Catalysed by acetyl-CoA synthetase: EMIHUDRAFT_451133, EMIHUDRAFT_64778.
- Acetaldehyde <=> Acetate. Acetaldehyde + NAD+ + H2O <=> Acetate + NADH + H+ (R00710, EC 1.2.1.3). Catalysed by aldehyde dehydrogenase (NAD+): EMIHUDRAFT_441906, ALDH3.
- Pyruvate <=> Acetyl-CoA. Pyruvate + CoA + NAD+ <=> Acetyl-CoA + CO2 + NADH + H+ (R00209, EC 1.2.1.104). Catalysed by pyruvate dehydrogenase E1 component subunit alpha: EMIHUDRAFT_359239, EMIHUDRAFT_428425; pyruvate dehydrogenase E1 component subunit beta: EMIHUDRAFT_434751, EMIHUDRAFT_444048; dihydrolipoyl dehydrogenase: DLD2, DLD1, EMIHUDRAFT_452415, EMIHUDRAFT_456579; pyruvate dehydrogenase E2 component (dihydrolipoyllysine-residue acetyltransferase): EMIHUDRAFT_309512, EMIHUDRAFT_62303.
- L-Cysteate <=> 3-Sulfopyruvate. L-Cysteate + 2-Oxoglutarate <=> 3-Sulfopyruvate + L-Glutamate (R02433, EC 2.6.1.1). Catalysed by aspartate aminotransferase, mitochondrial: EMIHUDRAFT_413787, EMIHUDRAFT_421493, EMIHUDRAFT_467854.
- Pyruvate <=> Mercaptopyruvate. Mercaptopyruvate + Thioredoxin <=> Hydrogen sulfide + Pyruvate + Thioredoxin disulfide (R03105, EC 2.8.1.2). Catalysed by thiosulfate/3-mercaptopyruvate sulfurtransferase: EMIHUDRAFT_249560, EMIHUDRAFT_416815.
- D-Cysteine <=> Pyruvate. D-Cysteine + H2O <=> Hydrogen sulfide + Ammonia + Pyruvate (R01874, EC 4.4.1.15). Catalysed by D-cysteine desulfhydrase: EMIHUDRAFT_418319, EMIHUDRAFT_429282.
- 3-Sulfinylpyruvate <=> 3-Sulfino-L-alanine. 3-Sulfino-L-alanine + 2-Oxoglutarate <=> 3-Sulfinylpyruvate + L-Glutamate (R02619, EC 2.6.1.1). Catalysed by aspartate aminotransferase, mitochondrial: EMIHUDRAFT_413787, EMIHUDRAFT_421493, EMIHUDRAFT_467854.
- 3-Sulfino-L-alanine <=> L-Cysteine. L-Cysteine + Oxygen <=> 3-Sulfino-L-alanine (R00893, EC 1.13.11.20). Catalysed by cysteine dioxygenase: EMIHUDRAFT_433165, EMIHUDRAFT_440449.
- L-Cysteine + [Enzyme]-cysteine <=> [Enzyme]-S-sulfanylcysteine. [Enzyme]-cysteine + L-Cysteine <=> [Enzyme]-S-sulfanylcysteine + L-Alanine (R07460, EC 2.8.1.7). Catalysed by cysteine desulfurase: EMIHUDRAFT_257726, EMIHUDRAFT_417393, EMIHUDRAFT_424605.
- Mercaptopyruvate <=> L-Cysteine. L-Cysteine + 2-Oxoglutarate <=> Mercaptopyruvate + Glutamate (R00896, EC 2.6.1.1). Catalysed by aspartate aminotransferase, mitochondrial: EMIHUDRAFT_413787, EMIHUDRAFT_421493, EMIHUDRAFT_467854.
- Phosphoenolpyruvate <=> Pyruvate. Nucleoside triphosphate + Pyruvate <=> NDP + Phosphoenolpyruvate (R02320, EC 2.7.1.40). Catalysed by pyruvate kinase: EMIHUDRAFT_433474, PYRK2, EMIHUDRAFT_70323.
- 2-Oxoglutarate <=> Succinyl-CoA. 2-Oxoglutarate + CoA + NAD+ <=> Succinyl-CoA + CO2 + NADH + H+ (R08549, EC 1.2.1.105). Catalysed by dihydrolipoyl dehydrogenase: DLD2, DLD1, EMIHUDRAFT_452415, EMIHUDRAFT_456579.
- D-Glutamate <=> D-Glutamine. D-Glutamine + H2O <=> D-Glutamate + Ammonia (R01579, EC 3.5.1.2). Catalysed by glutaminase: EMIHUDRAFT_470892, EMIHUDRAFT_64305, EMIHUDRAFT_68199.
- trans,trans-Farnesyl diphosphate <=> Squalene. 2 trans,trans-Farnesyl diphosphate + NADPH + H+ <=> Squalene + 2 Diphosphate + NADP+ (R06223, EC 2.5.1.21). Catalysed by farnesyl-diphosphate farnesyltransferase: EMIHUDRAFT_68651.
- Squalene <=> (S)-2,3-Epoxysqualene. Squalene + 2 Ferrocytochrome b5 + Oxygen + 2 H+ <=> (S)-2,3-Epoxysqualene + 2 Ferricytochrome b5 + H2O (R12355, EC 1.14.19.-). Catalysed by alternative squalene epoxidase: EMIHUDRAFT_442614.
- Desmosterol <=> Cholesterol. Cholesterol + NADP+ <=> Desmosterol + H+ + NADPH (R01457, EC 1.3.1.72). Catalysed by Delta24-sterol reductase: EMIHUDRAFT_442513.
- 7-Dehydrodesmosterol <=> 7-Dehydrocholesterol. 7-Dehydrodesmosterol + NADPH + H+ <=> 7-Dehydrocholesterol + NADP+ (R07507, EC 1.3.1.72). Catalysed by Delta24-sterol reductase: EMIHUDRAFT_442513.
- Lathosterol <=> 5alpha-Cholesta-7,24-dien-3beta-ol. Lathosterol + NADP+ <=> 5alpha-Cholesta-7,24-dien-3beta-ol + NADPH + H+ (R05703, EC 1.3.1.72). Catalysed by Delta24-sterol reductase: EMIHUDRAFT_442513.
- 2-Methylpropanoyl-CoA <=> 2-Methylprop-2-enoyl-CoA. 2-Methylpropanoyl-CoA + Acceptor <=> 2-Methylprop-2-enoyl-CoA + Reduced acceptor (R02661, EC 1.3.8.1, 1.3.8.5). Catalysed by butyryl-CoA dehydrogenase: EMIHUDRAFT_437926; short-chain 2-methylacyl-CoA dehydrogenase: EMIHUDRAFT_464665.
- 2-Methylprop-2-enoyl-CoA <=> (S)-3-Hydroxyisobutyryl-CoA. 2-Methylprop-2-enoyl-CoA + H2O <=> (S)-3-Hydroxyisobutyryl-CoA (R04224, EC 4.2.1.17). Catalysed by enoyl-CoA hydratase / long-chain 3-hydroxyacyl-CoA dehydrogenase: EMIHUDRAFT_239062, EMIHUDRAFT_436024, EMIHUDRAFT_442209.
- (S)-3-Hydroxyisobutyryl-CoA <=> (S)-3-Hydroxyisobutyrate. (S)-3-Hydroxyisobutyryl-CoA + H2O <=> CoA + (S)-3-Hydroxyisobutyrate (R05064, EC 3.1.2.4). Catalysed by 3-hydroxyisobutyryl-CoA hydrolase: EMIHUDRAFT_219994, ECH14, EMIHUDRAFT_455111.
- (S)-3-Hydroxyisobutyrate <=> (S)-Methylmalonate semialdehyde. (S)-3-Hydroxyisobutyrate + NAD+ <=> (S)-Methylmalonate semialdehyde + NADH + H+ (R05066, EC 1.1.1.31). Catalysed by 3-hydroxyisobutyrate dehydrogenase: EMIHUDRAFT_218761, EMIHUDRAFT_434867, EMIHUDRAFT_438754.
- (S)-Methylmalonate semialdehyde <=> Methylmalonate. (S)-Methylmalonate semialdehyde + NAD+ + H2O <=> Methylmalonate + NADH + H+ (R03869, EC 1.2.1.3). Catalysed by aldehyde dehydrogenase (NAD+): EMIHUDRAFT_441906, ALDH3.
- (S)-Methylmalonate semialdehyde <=> L-3-Aminoisobutanoate. L-3-Aminoisobutanoate + 2-Oxoglutarate <=> (S)-Methylmalonate semialdehyde + L-Glutamate (R04188, EC 2.6.1.22). Catalysed by 4-aminobutyrate aminotransferase / (S)-3-amino-2-methylpropionate transaminase: EMIHUDRAFT_448114.
- 2-Methylpropanoyl-CoA <=> [Dihydrolipoyllysine-residue (2-methylpropanoyl)transferase] S-(2-methylpropanoyl)dihydrolipoyllysine. 2-Methylpropanoyl-CoA + Enzyme N6-(dihydrolipoyl)lysine <=> CoA + [Dihydrolipoyllysine-residue (2-methylpropanoyl)transferase] S-(2-methylpropanoyl)dihydrolipoyllysine (R02662, EC 2.3.1.168). Catalysed by 2-oxoisovalerate dehydrogenase E2 component (dihydrolipoyl transacylase): EMIHUDRAFT_426762.
- (9Z,12Z,15Z)-Octadecatrienoic acid <=> Phosphatidylcholine. Phosphatidylcholine + H2O <=> 1-Acyl-sn-glycero-3-phosphocholine + (9Z,12Z,15Z)-Octadecatrienoic acid (R07859, EC 3.1.1.4). Catalysed by TAG lipase / steryl ester hydrolase / phospholipase A2 / LPA acyltransferase: EMIHUDRAFT_247888, EMIHUDRAFT_450947, EMIHUDRAFT_459761, EMIHUDRAFT_470219.
- Phenylpyruvate <=> 2-Hydroxy-3-phenylpropenoate (R01378, EC 5.3.2.1). Catalysed by phenylpyruvate tautomerase: EMIHUDRAFT_358508, EMIHUDRAFT_360168.
- 3-Fumarylpyruvate <=> Fumarate + Pyruvate. 3-Fumarylpyruvate + H2O <=> Fumarate + Pyruvate (R01085, EC 3.7.1.5). Catalysed by acylpyruvate hydrolase: EMIHUDRAFT_438072, EMIHUDRAFT_66614, EMIHUDRAFT_70982.
- L-Phenylalanine <=> Phenethylamine. L-Phenylalanine <=> Phenethylamine + CO2 (R00699, EC 4.1.1.28). Catalysed by aromatic-L-amino-acid/L-tryptophan decarboxylase: EMIHUDRAFT_463637.
- L-Tyrosine + 3,4-Dihydroxy-L-phenylalanine <=> Dopaquinone. 3,4-Dihydroxy-L-phenylalanine + L-Tyrosine + Oxygen <=> Dopaquinone + 3,4-Dihydroxy-L-phenylalanine + H2O (R02078, EC 1.14.18.1). Catalysed by tyrosinase: EMIHUDRAFT_435727, EMIHUDRAFT_441312.
- 3-(4-Hydroxyphenyl)pyruvate <=> 2-Hydroxy-3-(4-hydroxyphenyl)propenoate (R03342, EC 5.3.2.1). Catalysed by phenylpyruvate tautomerase: EMIHUDRAFT_358508, EMIHUDRAFT_360168.
- Mandelonitrile <=> Prunasin. Prunasin + H2O <=> Mandelonitrile + D-Glucose (R02558, EC 3.2.1.21). Catalysed by beta-glucosidase: EMIHUDRAFT_103655; beta-glucosidase: EMIHUDRAFT_104185, EMIHUDRAFT_235923, EMIHUDRAFT_239718, EMIHUDRAFT_432641, EMIHUDRAFT_452503, EMIHUDRAFT_468499, EMIHUDRAFT_95707, EMIHUDRAFT_96385.
- Prunasin <=> Amygdalin. Prunasin + D-Glucose <=> Amygdalin + H2O (R02985, EC 3.2.1.21). Catalysed by beta-glucosidase: EMIHUDRAFT_103655; beta-glucosidase: EMIHUDRAFT_104185, EMIHUDRAFT_235923, EMIHUDRAFT_239718, EMIHUDRAFT_432641, EMIHUDRAFT_452503, EMIHUDRAFT_468499, EMIHUDRAFT_95707, EMIHUDRAFT_96385.
- Quercetin <=> Isoquercitrin. Isoquercitrin + H2O <=> Quercetin + beta-D-Glucose (R13065, EC 3.2.1.21). Catalysed by beta-glucosidase: EMIHUDRAFT_104185, EMIHUDRAFT_235923, EMIHUDRAFT_239718, EMIHUDRAFT_432641, EMIHUDRAFT_452503, EMIHUDRAFT_468499, EMIHUDRAFT_95707, EMIHUDRAFT_96385.
- 4-Coumaryl alcohol <=> p-Hydroxyphenyl lignin (R04007, EC 1.11.1.7). Catalysed by peroxiredoxin 6: EMIHUDRAFT_428286, EMIHUDRAFT_460398.
- Coniferyl alcohol <=> Guaiacyl lignin (R02596, EC 1.11.1.7). Catalysed by peroxiredoxin 6: EMIHUDRAFT_428286, EMIHUDRAFT_460398.
- Sinapyl alcohol <=> Syringyl lignin (R03919, EC 1.11.1.7). Catalysed by peroxiredoxin 6: EMIHUDRAFT_428286, EMIHUDRAFT_460398.
- D-Fructose 6-phosphate <=> D-Fructose 1,6-bisphosphate. Diphosphate + D-Fructose 6-phosphate <=> Orthophosphate + D-Fructose 1,6-bisphosphate (R00764, EC 2.7.1.90). Catalysed by diphosphate-dependent phosphofructokinase: EMIHUDRAFT_427530, 16PFK1 (EMIHUDRAFT_438851).
- D-Ribulose 5-phosphate <=> D-Ribulose. ATP + D-Ribulose <=> ADP + D-Ribulose 5-phosphate (R01526, EC 2.7.1.47). Catalysed by D-ribulokinase: EMIHUDRAFT_210028, EMIHUDRAFT_42376.
- GMP <=> GDP. GDP + H2O <=> GMP + Orthophosphate (R00328, EC 3.6.1.5, 3.6.1.6). Catalysed by apyrase: EMIHUDRAFT_208241, EMIHUDRAFT_52751; ectonucleoside triphosphate diphosphohydrolase 5/6: EMIHUDRAFT_235054.
- GDP <=> GTP. GTP + H2O <=> GDP + Orthophosphate (R00335, EC 3.6.1.5). Catalysed by apyrase: EMIHUDRAFT_208241, EMIHUDRAFT_52751.
- GTP <=> Guanosine 3'-diphosphate 5'-triphosphate. ATP + GTP <=> AMP + Guanosine 3'-diphosphate 5'-triphosphate (R00429, EC 2.7.6.5). Catalysed by GTP pyrophosphokinase: EMIHUDRAFT_452567, EMIHUDRAFT_457699, EMIHUDRAFT_98785.
- Guanosine 3'-diphosphate 5'-triphosphate <=> Guanosine 3',5'-bis(diphosphate). Guanosine 3'-diphosphate 5'-triphosphate + H2O <=> Guanosine 3',5'-bis(diphosphate) + Orthophosphate (R03409, EC 3.6.1.11). Catalysed by exopolyphosphatase: EMIHUDRAFT_461075.
- Guanosine 3',5'-bis(diphosphate) <=> GDP. Guanosine 3',5'-bis(diphosphate) + H2O <=> GDP + Diphosphate (R00336, EC 3.1.7.2). Catalysed by guanosine-3',5'-bis(diphosphate) 3'-pyrophosphohydrolase: EMIHUDRAFT_117226, EMIHUDRAFT_118843, EMIHUDRAFT_242669, EMIHUDRAFT_461379.
- GDP <=> GTP. GTP + Pyruvate <=> GDP + Phosphoenolpyruvate (R00430, EC 2.7.1.40). Catalysed by pyruvate kinase: EMIHUDRAFT_433474, PYRK2, EMIHUDRAFT_70323.
- 3',5'-Cyclic GMP <=> GMP. 3',5'-Cyclic GMP + H2O <=> GMP (R01234, EC 3.1.4.17, 3.1.4.35). Catalysed by retinal rod rhodopsin-sensitive cGMP 3',5'-cyclic phosphodiesterase subunit delta: EMIHUDRAFT_47431.
- Guanine <=> GMP. GMP + Diphosphate <=> Guanine + 5-Phospho-alpha-D-ribose 1-diphosphate (R01229, EC 2.4.2.8). Catalysed by hypoxanthine phosphoribosyltransferase: EMIHUDRAFT_428604.
- Xanthine <=> Xanthosine 5'-phosphate. Xanthosine 5'-phosphate + Diphosphate <=> Xanthine + 5-Phospho-alpha-D-ribose 1-diphosphate (R02142, EC 2.4.2.8). Catalysed by hypoxanthine phosphoribosyltransferase: EMIHUDRAFT_428604.
- Xanthosine 5'-phosphate <=> Xanthosine. Xanthosine 5'-phosphate + H2O <=> Xanthosine + Orthophosphate (R02719, EC 3.1.3.5). Catalysed by 5'-nucleotidase: NTD5, EMIHUDRAFT_119690, EMIHUDRAFT_202775, EMIHUDRAFT_214750, NTD2, NTD1, NTD3.
- 1,7-Dimethylxanthine <=> 1,7-Dimethyluric acid. 1,7-Dimethylxanthine + Oxygen + H2O <=> 1,7-Dimethyluric acid + Hydrogen peroxide (R07977, EC 1.17.3.2). Catalysed by xanthine dehydrogenase/oxidase: EMIHUDRAFT_109218, EMIHUDRAFT_226032, EMIHUDRAFT_461094, EMIHUDRAFT_469173, EMIHUDRAFT_50708.
- dGTP <=> dGMP. dGTP + H2O <=> dGMP + Diphosphate (R01855, EC 3.6.1.-). Catalysed by XTP/dITP diphosphohydrolase: EMIHUDRAFT_197297, EMIHUDRAFT_439540, EMIHUDRAFT_447001.
- Deoxyguanosine <=> dGMP. dGMP + H2O <=> Deoxyguanosine + Orthophosphate (R01968, EC 3.1.3.5). Catalysed by 5'-nucleotidase: NTD5, EMIHUDRAFT_119690, EMIHUDRAFT_202775, EMIHUDRAFT_214750, NTD2, NTD1, NTD3.
- Dihydrofolate <=> Folate. Dihydrofolate + NAD+ <=> Folate + NADH + H+ (R02235, EC 1.5.1.3). Catalysed by dihydrofolate reductase / thymidylate synthase: EMIHUDRAFT_451981.
- Folate <=> Tetrahydrofolate. Tetrahydrofolate + 2 NAD+ <=> Folate + 2 NADH + 2 H+ (R00937, EC 1.5.1.3). Catalysed by dihydrofolate reductase / thymidylate synthase: EMIHUDRAFT_451981.
- Folinic acid <=> 5,10-Methenyltetrahydrofolate. ATP + Folinic acid + H+ <=> ADP + Orthophosphate + 5,10-Methenyltetrahydrofolate (R02301, EC 6.3.3.2). Catalysed by 5-formyltetrahydrofolate cyclo-ligase: EMIHUDRAFT_357748, EMIHUDRAFT_365451, EMIHUDRAFT_54227, EMIHUDRAFT_54275.
- Tetrahydrofolate <=> 10-Formyltetrahydrofolate. L-Methionyl-tRNA + 10-Formyltetrahydrofolate <=> Tetrahydrofolate + N-Formylmethionyl-tRNA (R03940, EC 2.1.2.9). Catalysed by methionyl-tRNA formyltransferase: EMIHUDRAFT_68433.
- Folate <=> Tetrahydrofolate. Tetrahydrofolate + 2 NADP+ <=> Folate + 2 NADPH + 2 H+ (R00940, EC 1.5.1.3). Catalysed by dihydrofolate reductase / thymidylate synthase: EMIHUDRAFT_451981.
- Dihydrofolate <=> Folate. Dihydrofolate + NADP+ <=> Folate + NADPH + H+ (R02236, EC 1.5.1.3). Catalysed by dihydrofolate reductase / thymidylate synthase: EMIHUDRAFT_451981.
- Thiosulfate <=> Sulfite. Thiosulfate + Cyanide ion <=> Sulfite + Thiocyanate (R01931, EC 2.8.1.1). Catalysed by thiosulfate/3-mercaptopyruvate sulfurtransferase: EMIHUDRAFT_249560, EMIHUDRAFT_416815.
- ADP <=> AMP. ADP + H2O <=> AMP + Orthophosphate (R00122, EC 3.6.1.5). Catalysed by apyrase: EMIHUDRAFT_208241, EMIHUDRAFT_52751.
- AMP <=> Adenosine. ATP + Adenosine <=> ADP + AMP (R00185, EC 2.7.1.20). Catalysed by adenosine kinase: EMIHUDRAFT_434127.
- AMP <=> Adenine. AMP + Diphosphate <=> Adenine + 5-Phospho-alpha-D-ribose 1-diphosphate (R00190, EC 2.4.2.7). Catalysed by adenine phosphoribosyltransferase: EMIHUDRAFT_57555, EMIHUDRAFT_57558.
- 3',5'-Cyclic AMP <=> AMP. 3',5'-Cyclic AMP + H2O <=> AMP (R00191, EC 3.1.4.53). Catalysed by cAMP-specific phosphodiesterase 4: EMIHUDRAFT_108787.
- dATP <=> dADP. dATP + Pyruvate <=> dADP + Phosphoenolpyruvate (R01138, EC 2.7.1.40). Catalysed by pyruvate kinase: EMIHUDRAFT_433474, PYRK2, EMIHUDRAFT_70323.
- dADP <=> dAMP. ATP + dAMP <=> ADP + dADP (R01547, EC 2.7.4.3). Catalysed by adenylate kinase: EMIHUDRAFT_210386, EMIHUDRAFT_244011, EMIHUDRAFT_444171, EMIHUDRAFT_444955, EMIHUDRAFT_65821, EMIHUDRAFT_71775, EMIHUDRAFT_96865; adenylate kinase: EMIHUDRAFT_225493, EMIHUDRAFT_75738.
- dAMP <=> Deoxyadenosine. dAMP + H2O <=> Deoxyadenosine + Orthophosphate (R02088, EC 3.1.3.5). Catalysed by 5'-nucleotidase: NTD5, EMIHUDRAFT_119690, EMIHUDRAFT_202775, EMIHUDRAFT_214750, NTD2, NTD1, NTD3.
- Sulfite <=> Sulfate. Sulfite + Oxygen + H2O <=> Sulfate + Hydrogen peroxide (R00533, EC 1.8.3.1). Catalysed by sulfite oxidase: EMIHUDRAFT_429691.
- Hydrogen sulfide <=> S-Sulfanylglutathione. Hydrogen sulfide + Glutathione + Quinone <=> S-Sulfanylglutathione + Hydroquinone (R11929, EC 1.8.5.8). Catalysed by eukaryotic sulfide quinone oxidoreductase: EMIHUDRAFT_224838, EMIHUDRAFT_310574.
- S-Sulfanylglutathione <=> Sulfite. S-Sulfanylglutathione + Oxygen + H2O <=> Glutathione + Sulfite (R08678, EC 1.13.11.18). Catalysed by sulfur dioxygenase: EMIHUDRAFT_436379, EMIHUDRAFT_68628.
- L-Methionine <=> 4-Methylthio-2-oxobutanoic acid. L-Methionine + Indolepyruvate <=> 4-Methylthio-2-oxobutanoic acid + L-Tryptophan (R12055, EC 2.6.1.-). Catalysed by aromatic aminotransferase: EMIHUDRAFT_53483.
- Cob(I)yrinate a,c diamide <=> Adenosyl cobyrinate a,c diamide. Cob(I)yrinate a,c diamide + ATP <=> Adenosyl cobyrinate a,c diamide + Triphosphate (R05220, EC 2.5.1.17). Catalysed by cob(I)alamin adenosyltransferase: EMIHUDRAFT_350873, EMIHUDRAFT_366962.
- Phytyl diphosphate <=> Geranylgeranyl diphosphate. Geranylgeranyl diphosphate + 3 H+ + 3 NADPH <=> Phytyl diphosphate + 3 NADP+ (R02063, EC 1.3.1.83). Catalysed by geranylgeranyl diphosphate/geranylgeranyl-bacteriochlorophyllide a reductase: EMIHUDRAFT_432259.
- 1-(5'-Phosphoribosyl)-5-amino-4-imidazolecarboxamide <=> 5-Amino-4-imidazolecarboxyamide. 1-(5'-Phosphoribosyl)-5-amino-4-imidazolecarboxamide + Diphosphate <=> 5-Amino-4-imidazolecarboxyamide + 5-Phospho-alpha-D-ribose 1-diphosphate (R04378, EC 2.4.2.7). Catalysed by adenine phosphoribosyltransferase: EMIHUDRAFT_57555, EMIHUDRAFT_57558.
- Hypoxanthine <=> Adenine. Adenine + H2O <=> Hypoxanthine + Ammonia (R01244, EC 3.5.4.2). Catalysed by adenine deaminase: EMIHUDRAFT_310779.
- IMP <=> Hypoxanthine. IMP + Diphosphate <=> Hypoxanthine + 5-Phospho-alpha-D-ribose 1-diphosphate (R01132, EC 2.4.2.8). Catalysed by hypoxanthine phosphoribosyltransferase: EMIHUDRAFT_428604.
- IMP <=> GMP. IMP + Ammonia + NADP+ <=> GMP + NADPH + H+ (R01134, EC 1.7.1.7). Catalysed by GMP reductase: EMIHUDRAFT_200328.
- Dimethylallyl diphosphate <=> tRNA containing 6-isopentenyladenosine. Dimethylallyl diphosphate + tRNA adenine <=> Diphosphate + tRNA containing 6-isopentenyladenosine (R01122, EC 2.5.1.75). Catalysed by tRNA dimethylallyltransferase: EMIHUDRAFT_466844.
- 3-Methyl-2-oxobutanoic acid <=> [Dihydrolipoyllysine-residue (2-methylpropanoyl)transferase] S-(2-methylpropanoyl)dihydrolipoyllysine. 3-Methyl-2-oxobutanoic acid + Enzyme N6-(lipoyl)lysine <=> [Dihydrolipoyllysine-residue (2-methylpropanoyl)transferase] S-(2-methylpropanoyl)dihydrolipoyllysine + CO2 (R01701, EC 1.2.4.4). Catalysed by 2-oxoisovalerate dehydrogenase E1 component subunit alpha: EMIHUDRAFT_314272, EMIHUDRAFT_315176, EMIHUDRAFT_421173, EMIHUDRAFT_442181, EMIHUDRAFT_443540; 2-oxoisovalerate dehydrogenase E1 component subunit beta: EMIHUDRAFT_449867, EMIHUDRAFT_457636.
- 2-Oxobutanoate <=> 2-(alpha-Hydroxypropyl)thiamine diphosphate. 2-Oxobutanoate + Thiamin diphosphate <=> 2-(alpha-Hydroxypropyl)thiamine diphosphate + CO2 (R10996, EC 1.2.4.4). Catalysed by 2-oxoisovalerate dehydrogenase E1 component subunit alpha: EMIHUDRAFT_314272, EMIHUDRAFT_315176, EMIHUDRAFT_421173, EMIHUDRAFT_442181, EMIHUDRAFT_443540; 2-oxoisovalerate dehydrogenase E1 component subunit beta: EMIHUDRAFT_449867, EMIHUDRAFT_457636.
- 2-(alpha-Hydroxypropyl)thiamine diphosphate <=> Enzyme N6-(S-propyldihydrolipoyl)lysine. 2-(alpha-Hydroxypropyl)thiamine diphosphate + Enzyme N6-(lipoyl)lysine <=> Enzyme N6-(S-propyldihydrolipoyl)lysine + Thiamin diphosphate (R10997, EC 1.2.4.4). Catalysed by 2-oxoisovalerate dehydrogenase E1 component subunit alpha: EMIHUDRAFT_314272, EMIHUDRAFT_315176, EMIHUDRAFT_421173, EMIHUDRAFT_442181, EMIHUDRAFT_443540; 2-oxoisovalerate dehydrogenase E1 component subunit beta: EMIHUDRAFT_449867, EMIHUDRAFT_457636.
- (S)-3-Methyl-2-oxopentanoic acid <=> [Dihydrolipoyllysine-residue (2-methylpropanoyl)transferase] S-(2-methylbutanoyl)dihydrolipoyllysine. (S)-3-Methyl-2-oxopentanoic acid + Enzyme N6-(lipoyl)lysine <=> [Dihydrolipoyllysine-residue (2-methylpropanoyl)transferase] S-(2-methylbutanoyl)dihydrolipoyllysine + CO2 (R04225, EC 1.2.4.4). Catalysed by 2-oxoisovalerate dehydrogenase E1 component subunit alpha: EMIHUDRAFT_314272, EMIHUDRAFT_315176, EMIHUDRAFT_421173, EMIHUDRAFT_442181, EMIHUDRAFT_443540; 2-oxoisovalerate dehydrogenase E1 component subunit beta: EMIHUDRAFT_449867, EMIHUDRAFT_457636.
- (S)-2-Methylbutanoyl-CoA <=> [Dihydrolipoyllysine-residue (2-methylpropanoyl)transferase] S-(2-methylbutanoyl)dihydrolipoyllysine. (S)-2-Methylbutanoyl-CoA + Enzyme N6-(dihydrolipoyl)lysine <=> CoA + [Dihydrolipoyllysine-residue (2-methylpropanoyl)transferase] S-(2-methylbutanoyl)dihydrolipoyllysine (R03174, EC 2.3.1.168). Catalysed by 2-oxoisovalerate dehydrogenase E2 component (dihydrolipoyl transacylase): EMIHUDRAFT_426762.
- alpha-D-Glucose <=> D-Fructose (R00878, EC 5.3.1.5). Catalysed by xylose isomerase: EMIHUDRAFT_61679.
- D-Fructose <=> D-Fructose 6-phosphate. ATP + D-Fructose <=> ADP + D-Fructose 6-phosphate (R00760, EC 2.7.1.1). Catalysed by hexokinase: HXK2, HXK1.
- D-Fructose <=> D-Fructose 1-phosphate. ATP + D-Fructose <=> ADP + D-Fructose 1-phosphate (R00866, EC 2.7.1.3). Catalysed by ketohexokinase: EMIHUDRAFT_117776, EMIHUDRAFT_203243.
- D-Fructose 1-phosphate <=> Glycerone phosphate. D-Fructose 1-phosphate <=> Glycerone phosphate + D-Glyceraldehyde (R02568, EC 4.1.2.13). Catalysed by fructose-bisphosphate aldolase, class I: FBA1b, FBA2, FBA3, EMIHUDRAFT_463183, EMIHUDRAFT_56895, FBA1a; fructose-bisphosphate aldolase, class II: FBA4, EMIHUDRAFT_372559, EMIHUDRAFT_418341, EMIHUDRAFT_436550, EMIHUDRAFT_446487.
- alpha-D-Glucose <=> beta-D-Glucose (R01602, EC 5.1.3.3). Catalysed by aldose 1-epimerase: EMIHUDRAFT_454011.
- beta-D-Glucose <=> beta-D-Glucose 6-phosphate. ATP + beta-D-Glucose <=> ADP + beta-D-Glucose 6-phosphate (R01600, EC 2.7.1.1, 2.7.1.2). Catalysed by hexokinase: HXK2, HXK1; glucokinase: GLK1, EMIHUDRAFT_232608, EMIHUDRAFT_454319, EMIHUDRAFT_460052.
- CMP <=> Cytidine. CMP + H2O <=> Cytidine + Orthophosphate (R00511, EC 3.1.3.5). Catalysed by 5'-nucleotidase: NTD5, EMIHUDRAFT_119690, EMIHUDRAFT_202775, EMIHUDRAFT_214750, NTD2, NTD1, NTD3.
- Uracil <=> Pseudouridine 5'-phosphate. Uracil + D-Ribose 5-phosphate <=> Pseudouridine 5'-phosphate + H2O (R01055, EC 4.2.1.70). Catalysed by pseudouridylate synthase: EMIHUDRAFT_469948, EMIHUDRAFT_67520.
- CTP <=> CDP. CTP + H2O <=> CDP + Orthophosphate (R00569, EC 3.6.1.5). Catalysed by apyrase: EMIHUDRAFT_208241, EMIHUDRAFT_52751.
- CDP <=> CMP. ATP + CMP <=> ADP + CDP (R00512, EC 2.7.4.14). Catalysed by UMP-CMP kinase: EMIHUDRAFT_429140.
- CDP <=> CMP. CDP + H2O <=> CMP + Orthophosphate (R00514, EC 3.6.1.5). Catalysed by apyrase: EMIHUDRAFT_208241, EMIHUDRAFT_52751.
- dCTP <=> dCMP. dCTP + H2O <=> dCMP + Diphosphate (R01668, EC 3.6.1.12). Catalysed by dCTP diphosphatase: EMIHUDRAFT_58748, EMIHUDRAFT_66958.
